thiazole component of thiamine diphosphate biosynthesis I in an organism or community that the file does not name
Subsystem of C_difficile_630 (cumbof/muODE), a genome-scale metabolic model of an organism or community that the file does not name. It holds 5 reactions and 6 genes.

- H+ + Pyruvate + Glyceraldehyde3-phosphate → CO2 + 1-deoxy-D-xylulose5-phosphate in the cytosol. 1-Deoxy-D-xylulose-5-phosphate pyruvate-lyase (carboxylating) (EC 2.2.1.7), encoded by NC_009089_1_1239.
- 1-deoxy-D-xylulose5-phosphate + C-terminal Gly-NH-CH(2)-C(O)SH residue + Iminoglycine → 2 H2O + (2R,5Z)-4-methyl-5-[2-(phosphonatooxy)ethylidene]-2,5-dihydro-1,3-thiazole-2-carboxylate + C-terminal Gly-Gly residue in the cytosol. thiazole synthase (EC 2.8.1.10), encoded by NC_009089_1_1761.
- NADPH + S-Adenosyl-L-methionine + L-Tyrosine → H+ + NADP + L-Methionine + p-Cresol + 5'-Deoxyadenosine + Iminoglycine in the cytosol. 2-iminoacetate synthase (EC 4.1.99.19), encoded by NC_009089_1_1762.
- L-Cysteine + a [ThiI sulfur-carrier protein]-L-cysteine → L-Alanine + a ThiI persulfide in the cytosol. RXN-9787 (EC 2.8.1.7), encoded by NC_009089_1_1315 or NC_009089_1_3807 or NC_009089_1_769.
- 2 Reducedferredoxin + a ThiI persulfide + Adenylated-ThiS-Proteins → AMP + 2 Oxidizedferredoxin + a [ThiI sulfur-carrier protein]-L-cysteine + C-terminal Gly-NH-CH(2)-C(O)SH residue in the cytosol. RXN-9788 (EC 2.8.1.7), encoded by NC_009089_1_1315 or NC_009089_1_3807 or NC_009089_1_769.